# Fatty acid biosynthesis - Curtobacterium sp. YC1
KEGG pathway cuy00061
Organism: Curtobacterium sp. YC1 (Prokaryotes > Bacteria > Actinomycetota > Curtobacterium)
The steps and any description are KEGG's general ones. This genome's genes are matched to them by orthology.
Only part of this genome's gene assignments is listed here.
Class: Metabolism > Lipid metabolism

Reactions:
* Acetoacetyl-[acp] <=> (3R)-3-Hydroxybutanoyl-[acyl-carrier protein]. (3R)-3-Hydroxybutanoyl-[acyl-carrier protein] + NADP+ <=> Acetoacetyl-[acp] + NADPH + H+ (R04533, EC 1.1.1.100). Catalysed by 3-oxoacyl-[acyl-carrier protein] reductase: fabG (I8920_08240).
* 3-Oxohexanoyl-[acp] <=> (3R)-3-Hydroxyhexanoyl-[acyl-carrier protein]. (3R)-3-Hydroxyhexanoyl-[acyl-carrier protein] + NADP+ <=> 3-Oxohexanoyl-[acp] + NADPH + H+ (R04953, EC 1.1.1.100). Catalysed by 3-oxoacyl-[acyl-carrier protein] reductase: fabG.
* 3-Oxooctanoyl-[acp] <=> (3R)-3-Hydroxyoctanoyl-[acyl-carrier protein]. (3R)-3-Hydroxyoctanoyl-[acyl-carrier protein] + NADP+ <=> 3-Oxooctanoyl-[acp] + NADPH + H+ (R04536, EC 1.1.1.100). Catalysed by 3-oxoacyl-[acyl-carrier protein] reductase: fabG.
* 3-Oxodecanoyl-[acp] <=> (3R)-3-Hydroxydecanoyl-[acyl-carrier protein]. (3R)-3-Hydroxydecanoyl-[acyl-carrier protein] + NADP+ <=> 3-Oxodecanoyl-[acp] + NADPH (R04534, EC 1.1.1.100). Catalysed by 3-oxoacyl-[acyl-carrier protein] reductase: fabG.
* 3-Oxododecanoyl-[acp] <=> (3R)-3-Hydroxydodecanoyl-[acyl-carrier protein]. (3R)-3-Hydroxydodecanoyl-[acyl-carrier protein] + NADP+ <=> 3-Oxododecanoyl-[acp] + NADPH + H+ (R04964, EC 1.1.1.100). Catalysed by 3-oxoacyl-[acyl-carrier protein] reductase: fabG.
* 3-Oxotetradecanoyl-[acp] <=> (3R)-3-Hydroxytetradecanoyl-[acyl-carrier protein]. (3R)-3-Hydroxytetradecanoyl-[acyl-carrier protein] + NADP+ <=> 3-Oxotetradecanoyl-[acp] + NADPH + H+ (R04566, EC 1.1.1.100). Catalysed by 3-oxoacyl-[acyl-carrier protein] reductase: fabG.
* 3-Oxohexadecanoyl-[acp] <=> (3R)-3-Hydroxypalmitoyl-[acyl-carrier protein]. (3R)-3-Hydroxypalmitoyl-[acyl-carrier protein] + NADP+ <=> 3-Oxohexadecanoyl-[acp] + NADPH + H+ (R04543, EC 1.1.1.100). Catalysed by 3-oxoacyl-[acyl-carrier protein] reductase: fabG.
* Hexadecanoic acid => Palmitoyl-CoA. ATP + Hexadecanoic acid + CoA <=> AMP + Palmitoyl-CoA + Diphosphate (R01280, EC 6.2.1.3). Catalysed by long-chain-fatty-acid---CoA ligase: I8920_12560.
* 3-Oxoacyl-[acyl-carrier protein] <=> (3R)-3-Hydroxyacyl-[acyl-carrier protein]. (3R)-3-Hydroxyacyl-[acyl-carrier protein] + NADP+ <=> 3-Oxoacyl-[acyl-carrier protein] + NADPH + H+ (R02767, EC 1.1.1.100). Catalysed by 3-oxoacyl-[acyl-carrier protein] reductase: fabG.
* 3-Oxostearoyl-[acp] <=> (3R)-3-Hydroxyoctadecanoyl-[acyl-carrier protein]. 3-Oxostearoyl-[acp] + NADPH + H+ <=> (3R)-3-Hydroxyoctadecanoyl-[acyl-carrier protein] + NADP+ (R07763, EC 1.1.1.100). Catalysed by 3-oxoacyl-[acyl-carrier protein] reductase: fabG.
* Long-chain fatty acid => Long-chain acyl-CoA. ATP + Long-chain fatty acid + CoA <=> AMP + Diphosphate + Long-chain acyl-CoA (R00390, EC 6.2.1.3). Catalysed by long-chain-fatty-acid---CoA ligase: I8920_12560.

Modules complete in this genome:
* beta-Oxidation, acyl-CoA synthesis (M00086)
